One subsystem of The Consensus Genome-Scale Metabolic Model of Yeast (hongzhonglu/digital_cell_course), a genome-scale metabolic model of Saccharomyces cerevisiae S288C: 16 reactions and 22 genes.

1. citrate synthase, peroxisomal, EC 2.3.3.16
   acetyl-CoA + H2O + oxaloacetate → citrate + coenzyme A + H+  (peroxisome)
   Genes: CIT2 [YCR005C]
   Evidence: PMID 10587442

2. citrate to cis-aconitate(3-), cytoplasmic, EC 4.2.1.3
   citrate ⇌ cis-aconitate + H2O  (cytoplasm)
   Genes: ACO1 [YLR304C]
   Evidence: PMID 15975908

3. cis-aconitate(3-) to isocitrate, EC 4.2.1.3
   cis-aconitate + H2O ⇌ isocitrate  (cytoplasm)
   Genes: ACO1 [YLR304C]
   Evidence: PMID 15975908

4. fumarase, cytoplasmic, EC 4.2.1.2
   fumarate + H2O ⇌ (S)-malate  (cytoplasm)
   Genes: FUM1 [YPL262W]
   Evidence: PMID 11585823, 20231875

5. malate dehydrogenase, cytoplasmic, EC 1.1.1.37
   (S)-malate + NAD ⇌ H+ + NADH + oxaloacetate  (cytoplasm)
   Genes: MDH2 [YOL126C]
   Evidence: PMID 11914276

6. cis-aconitate(3-) to isocitrate, EC 4.2.1.3
   cis-aconitate + H2O ⇌ isocitrate  (mitochondrion)
   Genes: ACO1 [YLR304C]
   Evidence: PMID 21623372

7. isocitrate dehydrogenase (NAD+), EC 1.1.1.41
   isocitrate + NAD → 2-oxoglutarate + carbon dioxide + NADH  (mitochondrion)
   Genes: IDH1 [YNL037C] and IDH2 [YOR136W]
   Evidence: PMID 1644826

8. oxoglutarate dehydrogenase (lipoamide), EC 1.2.4.2, 1.8.1.4, 2.3.1.61
   2-oxoglutarate + H+ + lipoamide → carbon dioxide + S(8)-succinyldihydrolipoamide  (mitochondrion)
   Genes: (KGD2 [YDR148C] and LPD1 [YFL018C] and KGD1 [YIL125W] and KGD4 [YFR049W]) or (KGD2 [YDR148C] and LPD1 [YFL018C] and KGD1 [YIL125W])
   Evidence: PMID 10224250

9. oxoglutarate dehydrogenase (dihydrolipoamide S-succinyltransferase), EC 1.2.4.2, 1.8.1.4, 2.3.1.61
   coenzyme A + S(8)-succinyldihydrolipoamide → dihydrolipoamide + succinyl-CoA  (mitochondrion)
   Genes: (KGD2 [YDR148C] and LPD1 [YFL018C] and KGD1 [YIL125W] and KGD4 [YFR049W]) or (KGD2 [YDR148C] and LPD1 [YFL018C] and KGD1 [YIL125W])
   Evidence: PMID 2178788

10. succinate-CoA ligase (ADP-forming), EC 6.2.1.5
   ADP + phosphate + succinyl-CoA → ATP + coenzyme A + succinate  (mitochondrion)
   Genes: LSC2 [YGR244C] and LSC1 [YOR142W]
   Evidence: PMID 9874242

11. succinate dehydrogenase (ubiquinone-6), EC 1.3.5.1
   succinate + ubiquinone-6 ⇌ fumarate + ubiquinol-6  (mitochondrion)
   Genes: (SDH4 [YDR178W] and SDH9 [YJL045W] and SDH3 [YKL141W] and SDH2 [YLL041C]) or (SDH4 [YDR178W] and SDH3 [YKL141W] and SDH1 [YKL148C] and SDH2 [YLL041C]) or (SHH4 [YLR164W] and SDH9 [YJL045W] and SDH3 [YKL141W] and SDH2 [YLL041C])
   Evidence: PMID 9929002

12. fumarase, EC 4.2.1.2
   fumarate + H2O ⇌ (S)-malate  (mitochondrion)
   Genes: FUM1 [YPL262W]
   Evidence: PMID 9627400

13. malate dehydrogenase, EC 1.1.1.37
   (S)-malate + NAD ⇌ H+ + NADH + oxaloacetate  (mitochondrion)
   Genes: MDH1 [YKL085W]
   Evidence: PMID 9175438

14. citrate synthase, EC 2.3.3.1
   acetyl-CoA + H2O + oxaloacetate → citrate + coenzyme A + H+  (mitochondrion)
   Genes: CIT1 [YNR001C] or CIT3 [YPR001W]
   Evidence: PMID 9140965

15. citrate to cis-aconitate(3-), EC 4.2.1.3
   citrate ⇌ cis-aconitate + H2O  (mitochondrion)
   Genes: ACO1 [YLR304C]
   Evidence: PMID 21623372

16. isocitrate dehydrogenase, EC 1.1.1.42
   isocitrate + NADP(+) → 2-oxoglutarate + carbon dioxide + NADPH  (mitochondrion)
   Genes: IDP1 [YDL066W]
   Evidence: PMID 1989987, 8099357

Genes: ACO1, CIT1, CIT3, CIT2, FUM1, IDH1, IDH2, MDH1, MDH2, KGD2, LPD1, KGD1, KGD4, SDH4, SDH9, SDH3, SDH2, SDH1, SHH4, LSC2, LSC1, IDP1

Subsystem: Citrate cycle (TCA cycle)